A KEGG organism pathway
Organism: Escherichia coli O157:H7 TW14359 (EHEC) (Prokaryotes > Bacteria > Enterobacteria > Escherichia)
Derived from the reference map by orthology, which does not show that the pathway is active here.

Reactions
- 3-Oxo-OPC8-CoA => OPC6-CoA. OPC6-CoA + Acetyl-CoA <=> CoA + 3-Oxo-OPC8-CoA (R07891, EC 2.3.1.16). Catalysed by acetyl-CoA acyltransferase: fadI (ECSP_3216), fadA (ECSP_4898).
- 3-Oxo-OPC6-CoA => OPC4-CoA. OPC4-CoA + Acetyl-CoA <=> CoA + 3-Oxo-OPC6-CoA (R07895, EC 2.3.1.16). Catalysed by acetyl-CoA acyltransferase: fadI, fadA.
- 3-Oxo-OPC4-CoA => (+)-7-Isojasmonic acid CoA. (+)-7-Isojasmonic acid CoA + Acetyl-CoA <=> CoA + 3-Oxo-OPC4-CoA (R07899, EC 2.3.1.16). Catalysed by acetyl-CoA acyltransferase: fadI, fadA.
- Phosphatidylcholine => (9Z,12Z,15Z)-Octadecatrienoic acid. Phosphatidylcholine + H2O <=> 1-Acyl-sn-glycero-3-phosphocholine + (9Z,12Z,15Z)-Octadecatrienoic acid (R07859, EC 3.1.1.4). Catalysed by phospholipase A1/A2: pldA (ECSP_4876).
- Phosphatidylcholine => (9Z,12Z,15Z)-Octadecatrienoic acid. Phosphatidylcholine + H2O <=> 2-Acyl-sn-glycero-3-phosphocholine + (9Z,12Z,15Z)-Octadecatrienoic acid (R07860, EC 3.1.1.32). Catalysed by phospholipase A1/A2: pldA.

This pathway is alpha-Linolenic acid metabolism - Escherichia coli O157:H7 TW14359 (EHEC).
KEGG pathway etw00592
Class: Metabolism > Lipid metabolism
